10-cis-heptadecenoyl-CoA degradation (yeast) in an organism or community that the file does not name
Subsystem of filtered-Reactions.tbl (DriesClose/Validation-PaRMMoSaHN), a genome-scale metabolic model of an organism or community that the file does not name. It holds 19 reactions and 2 genes.

reaction | equation | compartment | EC | gene rule | PMID
Succinyl-CoA:acetyl-CoA C-acyltransferase | CoA + 3-Oxoadipyl-CoA → Acetyl-CoA + Succinyl-CoA | cytosol | 2.3.1.9, 2.3.1.16 | KDHFCO_04870 or KDHFCO_10185 | -
acetyl-CoA:propanoyl-CoA 2-C-acetyltransferase | Acetyl-CoA + Propionyl-CoA ⇌ CoA + 2-Methylacetoacetyl-CoA | cytosol | 2.3.1.9, 2.3.1.16 | KDHFCO_04870 or KDHFCO_10185 | -
butanoyl-CoA:acetyl-CoA C-butanoyltransferase | Acetyl-CoA + Butyryl-CoA ⇌ CoA + 3-Oxohexanoyl-CoA | cytosol | 2.3.1.9, 2.3.1.16 | KDHFCO_04870 or KDHFCO_10185 | -
Octanoyl-CoA:acetyl-CoA C-acyltransferase | Acetyl-CoA + Octanoyl-CoA ⇌ CoA + 3-Oxodecanoyl-CoA | cytosol | 2.3.1.9, 2.3.1.16 | KDHFCO_04870 or KDHFCO_10185 | -
myristoyl-CoA:acetylCoA C-myristoyltransferase | Acetyl-CoA + Myristoyl-CoA ⇌ CoA + 3-Oxopalmitoyl-CoA | cytosol | 2.3.1.9, 2.3.1.16 | KDHFCO_04870 or KDHFCO_10185 | -
Decanoyl-CoA:acetyl-CoA C-acyltransferase | Acetyl-CoA + Decanoyl-CoA ⇌ CoA + 3-Oxododecanoyl-CoA | cytosol | 2.3.1.9, 2.3.1.16 | KDHFCO_04870 or KDHFCO_10185 | -
Hexanoyl-CoA:acetyl-CoA C-acyltransferase | Acetyl-CoA + Hexanoyl-CoA ⇌ CoA + 3-Oxooctanoyl-CoA | cytosol | 2.3.1.9, 2.3.1.16 | KDHFCO_04870 or KDHFCO_10185 | -
rxn03796 | CoA + Benzoyl acetyl-CoA ⇌ H+ + Acetyl-CoA + Benzoyl-CoA | cytosol | 2.3.1.9, 2.3.1.16 | KDHFCO_04870 or KDHFCO_10185 | -
Acyl-CoA:acetyl-CoA C-acyltransferase | Acetyl-CoA + Acyl-CoA ⇌ CoA + 3-Oxoacyl-CoA | cytosol | 2.3.1.9, 2.3.1.16 | KDHFCO_04870 or KDHFCO_10185 | -
Lauroyl-CoA:acetyl-CoA C-acyltransferase | Acetyl-CoA + Lauroyl-CoA ⇌ CoA + 3-Oxotetradecanoyl-CoA | cytosol | 2.3.1.9, 2.3.1.16 | KDHFCO_04870 or KDHFCO_10185 | -
rxn07681 | Acetyl-CoA + OPC6-CoA ⇌ CoA + 3-Oxo-OPC8-CoA | cytosol | 2.3.1.9, 2.3.1.16 | KDHFCO_04870 or KDHFCO_10185 | -
rxn07685 | Acetyl-CoA + OPC4-CoA ⇌ CoA + 3-Oxo-OPC6-CoA | cytosol | 2.3.1.9, 2.3.1.16 | KDHFCO_04870 or KDHFCO_10185 | -
rxn07689 | Acetyl-CoA + (+)-7-Isojasmonic acid CoA ⇌ CoA + 3-Oxo-OPC4-CoA | cytosol | 2.3.1.9, 2.3.1.16 | KDHFCO_04870 or KDHFCO_10185 | -
rxn07727 | Acetyl-CoA + (4Z,7Z,10Z,13Z,16Z,19Z)-Docosahexaenoyl-CoA ⇌ CoA + (6Z,9Z,12Z,15Z,18Z,21Z)-3-Oxotetracosahexa-6,9,12,15,18,21-enoyl-CoA | cytosol | 2.3.1.9, 2.3.1.16 | KDHFCO_04870 or KDHFCO_10185 | -
rxn07743 | Acetyl-CoA + (4Z,7Z,10Z,13Z,16Z)-Docosapentaenoyl-CoA ⇌ CoA + (6Z,9Z,12Z,15Z,18Z)-3-Oxotetracosapenta-6,9,12,15,18-enoyl-CoA | cytosol | 2.3.1.9, 2.3.1.16 | KDHFCO_04870 or KDHFCO_10185 | -
7-methyl-3-oxo-6-octenoyl-CoA:acetyl-CoA C-acyltransferase | CoA + 7-Methyl-3-oxo-6-octenoyl-CoA ⇌ Acetyl-CoA + 5-Methylhex-4-enoyl-CoA | cytosol | 2.3.1.9, 2.3.1.16 | KDHFCO_04870 or KDHFCO_10185 | -
3-methylcrotonyl-CoA:acetyl-CoA C-acyltransferase | CoA + 5-Methyl-3-oxo-4-hexenoyl-CoA ⇌ H+ + Acetyl-CoA + Dimethylacryloyl-CoA | cytosol | 2.3.1.9, 2.3.1.16 | KDHFCO_04870 or KDHFCO_10185 | -
acetyl-CoA C-acyltransferase, putative / 3-ketoacyl-CoA thiolase, putative | CoA + 3alpha,7alpha-Dihydroxy-5beta-24-oxocholestanoyl-CoA → Propionyl-CoA + Chenodeoxyglycocholoyl-CoA | cytosol | 2.3.1.9, 2.3.1.16 | KDHFCO_04870 or KDHFCO_10185 | -
3-ketoacyl-CoA thiolase | CoA + 3-Oxostearoyl-CoA → H+ + Acetyl-CoA + Palmitoyl-CoA | cytosol | 2.3.1.9, 2.3.1.16 | KDHFCO_04870 or KDHFCO_10185 | -

Genes: KDHFCO_04870, KDHFCO_10185